Pathway: Degradation of aromatic compounds - Enterobacter roggenkampii 35734
KEGG pathway ecls01220
Organism: Enterobacter roggenkampii 35734 (Prokaryotes > Bacteria > Enterobacteria > Enterobacter)
Derived from the reference map by orthology, which does not show that the pathway is active here.
Only part of this genome's gene assignments is listed here.
Class: Pathway map

Reactions
- Acetaldehyde => Acetyl-CoA. Acetaldehyde + CoA + NAD+ <=> Acetyl-CoA + NADH + H+ (R00228, EC 1.2.1.10). Catalysed by acetaldehyde dehydrogenase / alcohol dehydrogenase: LI67_013195.
- 5-Carboxymethyl-2-hydroxymuconate <=> 5-Carboxy-2-oxohept-3-enedioate (R04379, EC 5.3.3.10). Catalysed by 5-carboxymethyl-2-hydroxymuconate isomerase: LI67_003980.
- Phenol => 4-Hydroxybenzoate. 4-Hydroxybenzoate <=> Phenol + CO2 (R01238, EC 4.1.1.61). Catalysed by flavin prenyltransferase: LI67_016740, LI67_018965.
- 4-Hydroxyphenylacetate => 3,4-Dihydroxyphenylacetate. 4-Hydroxyphenylacetate + Oxygen + NADH + H+ <=> 3,4-Dihydroxyphenylacetate + NAD+ + H2O (R02698, EC 1.14.14.9). Catalysed by flavin reductase (NADH): hpaC (LI67_003950).
- 1-Hydroxymethylnaphthalene => 1-Naphthaldehyde. 1-Hydroxymethylnaphthalene + NAD+ <=> 1-Naphthaldehyde + NADH + H+ (R06917, EC 1.1.1.1). Catalysed by S-(hydroxymethyl)glutathione dehydrogenase / alcohol dehydrogenase: LI67_015005; acetaldehyde dehydrogenase / alcohol dehydrogenase: LI67_013195; alcohol dehydrogenase, propanol-preferring: adhP (LI67_014215).
- (2-Naphthyl)methanol => 2-Naphthaldehyde. (2-Naphthyl)methanol + NAD+ <=> 2-Naphthaldehyde + NADH + H+ (R06927, EC 1.1.1.1). Catalysed by S-(hydroxymethyl)glutathione dehydrogenase / alcohol dehydrogenase: LI67_015005; acetaldehyde dehydrogenase / alcohol dehydrogenase: LI67_013195; alcohol dehydrogenase, propanol-preferring: adhP.
